A KEGG organism pathway
Organism: Mycobacterium tuberculosis EAI5 (Prokaryotes > Bacteria > Actinomycetota > Mycobacterium)
The steps and any description are KEGG's general ones. This genome's genes are matched to them by orthology.

Reactions:
  Obtusifoliol => 4alpha-Methyl-5alpha-ergosta-8,14,24(28)-trien-3beta-ol. Obtusifoliol + 3 [Reduced NADPH---hemoprotein reductase] + 3 Oxygen <=> 4alpha-Methyl-5alpha-ergosta-8,14,24(28)-trien-3beta-ol + Formate + 3 [Oxidized NADPH---hemoprotein reductase] + 4 H2O (R05731, EC 1.14.14.154). Catalysed by sterol 14alpha-demethylase: M943_04000.
  Lanosterol => 4,4-Dimethyl-5alpha-cholesta-8,14,24-trien-3beta-ol. Lanosterol + 3 [Reduced NADPH---hemoprotein reductase] + 3 Oxygen <=> 4,4-Dimethyl-5alpha-cholesta-8,14,24-trien-3beta-ol + Formate + 3 [Oxidized NADPH---hemoprotein reductase] + 4 H2O (R05640, EC 1.14.14.154). Catalysed by sterol 14alpha-demethylase: M943_04000.
  Lanosterol => 4,4-Dimethyl-5alpha-cholesta-8,14,24-trien-3beta-ol. Lanosterol + 6 Reduced ferredoxin + 6 H+ + 3 Oxygen <=> 4,4-Dimethyl-5alpha-cholesta-8,14,24-trien-3beta-ol + Formate + 6 Oxidized ferredoxin + 4 H2O (R12323, EC 1.14.15.36). Catalysed by sterol 14alpha-demethylase: M943_04000.

The pathway described above: Steroid biosynthesis - Mycobacterium tuberculosis EAI5
KEGG pathway mtx00100
Class: Metabolism > Lipid metabolism
